One subsystem of Path2Models BMID000000142329, a genome-scale metabolic model of Chlamydia trachomatis L2b/8200/07: 1 reaction and 2 genes.
The model assigns no subsystems; reactions are grouped by the KEGG pathway of their KEGG reaction, so a group may be only a fragment of its pathway. Arrows are two-way because the pipeline did not curate directions.

- D-xylulose 5-phosphate(2-) ⇌ D-ribulose 5-phosphate(2-) in the intracellular. D-Ribulose-5-phosphate 3-epimerase (EC 5.1.3.1), encoded by L2B8200_00123 or MetaCyc_GJU4_125_MONOMER. KEGG R01529.

Subsystem: Pentose and glucuronate interconversions